ecoli_k12_genome (kshitijtandon/fisabio-gapseq-workshop): UDP-N-acetylmuramoyl-pentapeptide biosynthesis I (meso-diaminopimelate containing)
Organism: an organism or community that the file does not name
10 reactions and 10 genes.

reaction | equation | compartment | EC | gene rule | PMID
glutamate racemase | L-Glutamate <=> D-Glutamate | cytosol | 5.1.1.3 | NP_417317.1 or NP_418402.2 | -
UDP-N-acetylmuramoyl-L-alanine:D-glutamate ligase(ADP-forming) | ATP + D-Glutamate + UDP-N-acetylmuramoyl-L-alanine => Phosphate + H+ + ADP + UDP-N-acetylmuramoyl-L-alanyl-D-glutamate | cytosol | 6.3.2.9 | NP_414630.1 | -
UDP-N-acetylmuramoyl-L-alanyl-D-glutamate:(L)-meso-2,6-diaminoheptanedioate gamma-ligase (ADP-forming) | ATP + meso-2,6-Diaminopimelate + UDP-N-acetylmuramoyl-L-alanyl-D-glutamate => Phosphate + H+ + ADP + UDP-N-acetylmuramoyl-L-alanyl-D-gamma-glutamyl-meso-2-6-diaminopimelate | cytosol | 6.3.2.13 | NP_414627.1 | -
UDP-N-acetylmuramoyl-L-alanyl-D-glutamyl-meso-2,6-diaminoheptanedioate:D-alanyl-D-alanine ligase(ADP-forming) | ATP + Ala-Ala + UDP-N-acetylmuramoyl-L-alanyl-D-gamma-glutamyl-meso-2-6-diaminopimelate => Phosphate + H+ + ADP + UDP-N-acetylmuramoyl-L-alanyl-D-glutamyl-6-carboxy-L-lysyl-D-alanyl- D-alanine | cytosol | 6.3.2.10 | NP_414628.1 | -
Phosphoenolpyruvate:UDP-N-acetyl-D-glucosamine 1-carboxyvinyl-transferase | Phosphoenolpyruvate + UDP-N-acetylglucosamine => Phosphate + UDP-N-acetylglucosamine enolpyruvate | cytosol | 2.5.1.7 | NP_417656.1 | -
UDP-N-acetylmuramate:NADP+ oxidoreductase | H+ + NADH + UDP-N-acetylglucosamine enolpyruvate => NAD + UDP-MurNAc | cytosol | 1.3.1.98, 1.1.1.158 | NP_418403.1 | -
UDP-N-acetylmuramate:L-alanine ligase (ADP-forming) | ATP + L-Alanine + UDP-MurNAc => Phosphate + H+ + ADP + UDP-N-acetylmuramoyl-L-alanine | cytosol | 6.3.2.8 | NP_414633.1 | -
UDP-N-acetylmuramate:NADP+ oxidoreductase | H+ + NADPH + UDP-N-acetylglucosamine enolpyruvate => NADP + UDP-MurNAc | cytosol | 1.3.1.98, 1.1.1.158 | NP_418403.1 | -
D-AlanineD-Alanine ligase (ADP-forming) | ATP + 2 D-Alanine => Phosphate + H+ + ADP + Ala-Ala | cytosol | 6.3.2.4 | NP_414634.1 or NP_414915.1 | -
UDP-N-acetylmuramoyl-L-alanyl-D-glutamyl-L-lysine:alanyl-D-alanine ligase (ADP-forming) | ATP + Ala-Ala + UDP-N-acetylmuramoyl-L-alanyl-D-glutamyl-L-lysine => Phosphate + H+ + ADP + UDP-N-acetylmuramoyl-L-alanyl-D-glutamyl-L-lysyl-D-alanyl-D-alanine | cytosol | 6.3.2.10 | NP_414628.1 | -